bg11-EX_photon_e:478.046-control_1h_30Context_Model (extrevaro/e-merlin): Purine and Pyrimidine Biosynthesis
Organism: an organism or community that the file does not name
20 reactions and 20 genes.
The model file names no subsystems; reactions are grouped by the subsystem or pathway that their identifiers have in BiGG, VMH, KEGG or MetaCyc, so a group may be only a fragment of its pathway.

1. Aspartate carbamoyltransferase, EC 2.1.3.2
   L-Aspartate + Carbamoyl phosphate => H+ + Phosphate + N-Carbamoyl-L-aspartate  (cytosol)
   Genes: SGL_RS10555

2. Dihydroorotase, EC 3.5.2.3
   H2O + (S)-Dihydroorotate <=> H+ + N-Carbamoyl-L-aspartate  (cytosol)
   Genes: SGL_RS03805 or SGL_RS12080

3. Adenylosuccinate synthase, EC 6.3.4.4
   L-Aspartate + IMP C10H11N4O8P + GTP C10H12N5O14P3 => 2 H+ + N6-(1,2-Dicarboxyethyl)-AMP + GDP C10H12N5O11P2 + Phosphate  (cytosol)
   Genes: SGL_RS05700

4. Adenylsuccinate lyase, EC 4.3.2.2
   N6-(1,2-Dicarboxyethyl)-AMP <=> Fumarate + AMP C10H12N5O7P  (cytosol)
   Genes: SGL_RS11780

5. Adenylosuccinate lyase, EC 4.3.2.2
   (S)-2-[5-Amino-1-(5-phospho-D-ribosyl)imidazole-4-carboxamido]succinate <=> 5-Amino-1-(5-Phospho-D-ribosyl)imidazole-4-carboxamide + Fumarate  (cytosol)
   Genes: SGL_RS11780

6. Phosphoribosylaminoimidazolecarboxamide formyltransferase, EC 2.1.2.3
   5-Amino-1-(5-Phospho-D-ribosyl)imidazole-4-carboxamide + 10-Formyltetrahydrofolate <=> 5-Formamido-1-(5-phospho-D-ribosyl)imidazole-4-carboxamide + 5,6,7,8-Tetrahydrofolate  (cytosol)
   Genes: SGL_RS18300

7. IMP cyclohydrolase, EC 2.1.2.3, 3.5.4.10
   H2O + IMP C10H11N4O8P <=> 5-Formamido-1-(5-phospho-D-ribosyl)imidazole-4-carboxamide  (cytosol)
   Genes: SGL_RS18300

8. Phosphoribosylglycinamide formyltransferase, EC 2.1.2.2
   10-Formyltetrahydrofolate + N1-(5-Phospho-D-ribosyl)glycinamide <=> H+ + 5,6,7,8-Tetrahydrofolate + N2-Formyl-N1-(5-phospho-D-ribosyl)glycinamide  (cytosol)
   Genes: SGL_RS14055

9. Phosphoribosylformylglycinamidine synthase, EC 6.3.5.3
   H2O + ATP C10H12N5O13P3 + L-Glutamine + N2-Formyl-N1-(5-phospho-D-ribosyl)glycinamide => ADP C10H12N5O10P2 + H+ + Phosphate + L-Glutamate + 2-(Formamido)-N1-(5-phospho-D-ribosyl)acetamidine  (cytosol)
   Genes: SGL_RS02220 and SGL_RS15525 and SGL_RS15530

10. Phosphoribosylaminoimidazole synthase, EC 6.3.3.1
   ATP C10H12N5O13P3 + 2-(Formamido)-N1-(5-phospho-D-ribosyl)acetamidine => ADP C10H12N5O10P2 + 2 H+ + Phosphate + 5-amino-1-(5-phospho-D-ribosyl)imidazole  (cytosol)
   Genes: SGL_RS15145

11. CTP synthase (glutamine), EC 6.3.4.2
   H2O + ATP C10H12N5O13P3 + L-Glutamine + UTP C9H11N2O15P3 => ADP C10H12N5O10P2 + 2 H+ + Phosphate + L-Glutamate + CTP C9H12N3O14P3  (cytosol)
   Genes: SGL_RS10805

12. IMP dehydrogenase, EC 1.1.1.205
   H2O + IMP C10H11N4O8P + NAD+ => H+ + NADH + Xanthosine 5'-phosphate  (cytosol)
   Genes: SGL_RS08785

13. GMP synthase, EC 6.3.5.2
   ATP C10H12N5O13P3 + Ammonium + Xanthosine 5'-phosphate => GMP C10H12N5O8P + 2 H+ + Diphosphate + AMP C10H12N5O7P  (cytosol)
   Genes: SGL_RS13520

14. GMP synthase, EC 6.3.5.2
   H2O + ATP C10H12N5O13P3 + L-Glutamine + Xanthosine 5'-phosphate => GMP C10H12N5O8P + 2 H+ + Diphosphate + L-Glutamate + AMP C10H12N5O7P  (cytosol)
   Genes: SGL_RS13520

15. Dihydoorotic acid dehydrogenase  irreversible, EC 1.3.99.11
   O2 + (S)-Dihydroorotate <=> Orotate C5H3N2O4 + Hydrogen peroxide  (cytosol)
   Genes: SGL_RS17005

16. Orotate phosphoribosyltransferase, EC 2.4.2.10
   Diphosphate + Orotidine 5'-phosphate <=> 5-Phospho-alpha-D-ribose 1-diphosphate + Orotate C5H3N2O4  (cytosol)
   Genes: SGL_RS12840

17. Glutamine phosphoribosyldiphosphate amidotransferase, EC 2.4.2.14
   H2O + 5-Phospho-alpha-D-ribose 1-diphosphate + L-Glutamine => Diphosphate + L-Glutamate + 5-Phospho-beta-D-ribosylamine  (cytosol)
   Genes: SGL_RS13120

18. Phosphoribosylglycinamide synthase, EC 6.3.4.13
   ATP C10H12N5O13P3 + Glycine + 5-Phospho-beta-D-ribosylamine => ADP C10H12N5O10P2 + H+ + Phosphate + N1-(5-Phospho-D-ribosyl)glycinamide  (cytosol)
   Genes: SGL_RS10950

19. Orotidine-5'-phosphate decarboxylase, EC 4.1.1.23
   H+ + Orotidine 5'-phosphate => CO2 + UMP C9H11N2O9P  (cytosol)
   Genes: SGL_RS08270

20. Phosphoribosylaminoimidazolesuccinocarboxamide synthase, EC 6.3.2.6
   ATP C10H12N5O13P3 + L-Aspartate + 5-amino-1-(5-phospho-D-ribosyl)imidazole-4-carboxylate <=> ADP C10H12N5O10P2 + H+ + (S)-2-[5-Amino-1-(5-phospho-D-ribosyl)imidazole-4-carboxamido]succinate + Phosphate  (cytosol)
   Genes: SGL_RS06690

Genes: SGL_RS10555, SGL_RS11780, SGL_RS05700, SGL_RS10805, SGL_RS18300, SGL_RS13120, SGL_RS13520, SGL_RS14055, SGL_RS08785, SGL_RS17005, SGL_RS03805, SGL_RS12080, SGL_RS08270, SGL_RS12840, SGL_RS10950, SGL_RS15145, SGL_RS06690, SGL_RS02220, SGL_RS15525, SGL_RS15530